Cardiolipin Biosynthesis CL(14:0/20:2(11Z,14Z)/16:1(9Z)/16:0) (PW203384)

Organism: Homo sapiens
Category: Metabolic

Description:
Cardiolipin (CL) is an important component of the inner mitochondrial membrane where it constitutes about 20% of the total lipid composition. It is essential for the optimal function of numerous enzymes that are involved in mitochondrial energy metabolism (Wikipedia). Cardiolipin biosynthesis occurs mainly in the mitochondria, but there also exists an alternative synthesis route for CDP-diacylglycerol that takes place in the endoplasmic reticulum. This second route may supplement this pathway. All membrane-localized enzymes are coloured dark green in the image. First, dihydroxyacetone phosphate (or glycerone phosphate) from glycolysis is used by the cytosolic enzyme glycerol-3-phosphate dehydrogenase [NAD(+)] to synthesize sn-glycerol 3-phosphate. Second, the mitochondrial outer membrane enzyme glycerol-3-phosphate acyltransferase esterifies an acyl-group to the sn-1 position of sn-glycerol 3-phosphate to form 1-acyl-sn-glycerol 3-phosphate (lysophosphatidic acid or LPA). Third, the enzyme 1-acyl-sn-glycerol-3-phosphate acyltransferase converts LPA into phosphatidic acid (PA or 1,2-diacyl-sn-glycerol 3-phosphate) by esterifying an acyl-group to the sn-2 position of the glycerol backbone. PA is then transferred to the inner mitochondrial membrane to continue cardiolipin synthesis. Fourth, magnesium-dependent phosphatidate cytidylyltransferase catalyzes the conversion of PA into CDP-diacylglycerol. Fifth, CDP-diacylglycerol--glycerol-3-phosphate 3-phosphatidyltransferase synthesizes phosphatidylglycerophosphate (PGP). Sixth, phosphatidylglycerophosphatase and protein-tyrosine phosphatase dephosphorylates PGP to form phosphatidylglycerol (PG). Last, cardiolipin synthase catalyzes the synthesis of cardiolipin by transferring a phosphatidyl group from a second CDP-diacylglycerol to PG. It requires a divalent metal cation cofactor.

Reactions among these elements:
1. Dihydroxyacetone phosphate + NADH => Glycerol 3-phosphate + NAD; catalyst: Glycerol-3-phosphate dehydrogenase [NAD(+)], cytoplasmic (GPD1)
2. Tetradecanoyl-CoA  + Glycerol 3-phosphate => Coenzyme A + LysoPA(14:0/0:0); catalyst: Glycerol-3-phosphate acyltransferase (GPAM), glycerol-3-phosphate acyltransferase
3. LysoPA(14:0/0:0) + Eicosadienoyl-CoA => Coenzyme A + PA(14:0/20:2(11Z,14Z)); catalyst: 1-Acyl-sn-glycerol-3-phosphate acyltransferase epsilon

Proteins:
Glycerol-3-phosphate dehydrogenase [NAD(+)], cytoplasmic (GPD1, P21695); 1-Acyl-sn-glycerol-3-phosphate acyltransferase epsilon (AGPAT5, Q9NUQ2); Phosphatidate cytidylyltransferase 2 (CDS2, O95674); CDP-diacylglycerol--glycerol-3-phosphate 3-phosphatidyltransferase, mitochondrial (PGS1, Q32NB8); Phosphatidylglycerophosphatase and protein-tyrosine phosphatase 1 (PTPMT1, Q8WUK0); Cardiolipin synthase (CRLS1, Q9UJA2); Glycerol-3-phosphate acyltransferase

Genes in the diagram:
GPAM

Metabolites:
CDP-DG(16:1(9Z)/16:0); Coenzyme A; Cytidine monophosphate; Cytidine triphosphate; Dihydroxyacetone phosphate; Eicosadienoyl-CoA; Glycerol 3-phosphate; Hydrogen Ion; LysoPA(14:0/0:0); NAD; NADH; PA(14:0/20:2(11Z,14Z)); PG(16:0/16:0); Phosphate; Pyrophosphate; Tetradecanoyl-CoA ; Water

References:
PMID 16678169, PMID 21173190, PMID 22409430, PMID 16460752